# Cardiolipin Biosynthesis CL(14:0/a-15:0/20:0/23:0) (SMP0221642)

Organism: Homo sapiens
Category: Metabolite Pathway / Metabolic

## Summary
Cardiolipin (CL) is an important component of the inner mitochondrial membrane where it constitutes about 20% of the total lipid composition. It is essential for the optimal function of numerous enzymes that are involved in mitochondrial energy metabolism (Wikipedia). Cardiolipin biosynthesis occurs mainly in the mitochondria, but there also exists an alternative synthesis route for CDP-diacylglycerol that takes place in the endoplasmic reticulum. This second route may supplement this pathway. All membrane-localized enzymes are coloured dark green in the image. First, dihydroxyacetone phosphate (or glycerone phosphate) from glycolysis is used by the cytosolic enzyme glycerol-3-phosphate dehydrogenase [NAD(+)] to synthesize sn-glycerol 3-phosphate. Second, the mitochondrial outer membrane enzyme glycerol-3-phosphate acyltransferase esterifies an acyl-group to the sn-1 position of sn-glycerol 3-phosphate to form 1-acyl-sn-glycerol 3-phosphate (lysophosphatidic acid or LPA). Third, the enzyme 1-acyl-sn-glycerol-3-phosphate acyltransferase converts LPA into phosphatidic acid (PA or 1,2-diacyl-sn-glycerol 3-phosphate) by esterifying an acyl-group to the sn-2 position of the glycerol backbone. PA is then transferred to the inner mitochondrial membrane to continue cardiolipin synthesis. Fourth, magnesium-dependent phosphatidate cytidylyltransferase catalyzes the conversion of PA into CDP-diacylglycerol. Fifth, CDP-diacylglycerol--glycerol-3-phosphate 3-phosphatidyltransferase synthesizes phosphatidylglycerophosphate (PGP). Sixth, phosphatidylglycerophosphatase and protein-tyrosine phosphatase dephosphorylates PGP to form phosphatidylglycerol (PG). Last, cardiolipin synthase catalyzes the synthesis of cardiolipin by transferring a phosphatidyl group from a second CDP-diacylglycerol to PG. It requires a divalent metal cation cofactor.

## Reactions among these elements
1. Dihydroxyacetone phosphate + NADH => Glycerol 3-phosphate + NAD; catalysed by Glycerol-3-phosphate dehydrogenase [NAD(+)], cytoplasmic (GPD1)
2. CDP-DG(14:0/18:1(9Z)) + Glycerol 3-phosphate => PGP(14:0/18:1(9Z)) + Cytidine monophosphate; catalysed by CDP-diacylglycerol--glycerol-3-phosphate 3-phosphatidyltransferase, mitochondrial
3. Tetradecanoyl-CoA  + Glycerol 3-phosphate => Coenzyme A + LysoPA(14:0/0:0); catalysed by Glycerol-3-phosphate acyltransferase (GPAM), glycerol-3-phosphate acyltransferase
4. LysoPA(14:0/0:0) + Oleoyl-CoA => Coenzyme A + PA(14:0/18:1(9Z)); catalysed by 1-Acyl-sn-glycerol-3-phosphate acyltransferase epsilon

## Proteins
Glycerol-3-phosphate dehydrogenase [NAD(+)], cytoplasmic (GPD1, P21695); 1-Acyl-sn-glycerol-3-phosphate acyltransferase epsilon (AGPAT5, Q9NUQ2); Phosphatidate cytidylyltransferase 2 (CDS2, O95674); CDP-diacylglycerol--glycerol-3-phosphate 3-phosphatidyltransferase, mitochondrial (PGS1, Q32NB8); Phosphatidylglycerophosphatase and protein-tyrosine phosphatase 1 (PTPMT1, Q8WUK0); Cardiolipin synthase (CRLS1, Q9UJA2); Glycerol-3-phosphate acyltransferase

## Genes in the diagram
GPAM

## Metabolites
CDP-DG(14:0/18:1(9Z)); Coenzyme A; Cytidine monophosphate; Cytidine triphosphate; Dihydroxyacetone phosphate; Glycerol 3-phosphate; Hydrogen Ion; LysoPA(14:0/0:0); NAD; NADH; Oleoyl-CoA; PA(14:0/18:1(9Z)); PG(16:0/16:0); PGP(14:0/18:1(9Z)); Phosphate; Pyrophosphate; Tetradecanoyl-CoA ; Water

## References
PMID 16678169, PMID 21173190, PMID 22409430, PMID 18238778, PMID 16460752, PMID 24549054, PMID 7772607, PMID 14702039, PMID 17974005